Glycerolipid metabolism in Prochlorococcus marinus subsp. pastoris str. CCMP1986
Subsystem of Model Exported from COBRA Toolbox (segrelab/Prochlorococcus_Model), a genome-scale metabolic model of Prochlorococcus marinus subsp. pastoris str. CCMP1986. It holds 16 reactions and 8 genes.

1. sn-glycerol-3-phosphate phosphohydrolase (R00841)
   H2O + sn-Glycerol 3-phosphate ⇌ Orthophosphate + Glycerol  (cytoplasm)

2. glycerol:NAD+ 2-oxidoreductase (R01034)
   NAD+ + Glycerol ⇌ NADH + H+ + Glycerone  (cytoplasm)
   Genes: COBRAProtein382

3. Glycerol:NAD+ oxidoreductase (R01036)
   NAD+ + Glycerol ⇌ NADH + H+ + D-Glyceraldehyde  (cytoplasm)

4. D-Glyceraldehyde:NAD+ oxidoreductase (R01752)
   H2O + NAD+ + D-Glyceraldehyde ⇌ NADH + H+ + D-Glycerate  (cytoplasm)
   Genes: COBRAProtein138

5. combined reaction MGDG (R00851C160R02241C160)
   0.8495 sn-Glycerol 3-phosphate + 0.0477 Oleoyl-[acyl-carrier protein] + 0.0026 Octadecanoyl-(acyl-carrier protein) + 1.3302 Hexadecanoyl-(acp) + 0.3184 Linoleoyl-[acyl-carrier protein] → 1.6989 Acyl-carrier protein + Phosphatidate MGDG  (cytoplasm)
   Genes: COBRAProtein42 and COBRAProtein449 and COBRAProtein45

6. ATP:1,2-diacylglycerol 3-phosphotransferase (R02240MGDG)
   ATP + 1_2_Diacyl_sn_glycerol_MGDG ⇌ ADP + Phosphatidate MGDG  (cytoplasm)
   Genes: COBRAProtein71

7. combined reaction DGDG (R00851C180R02241C180)
   0.8116 sn-Glycerol 3-phosphate + 0.0447 Oleoyl-[acyl-carrier protein] + 0.0171 Octadecanoyl-(acyl-carrier protein) + 1.3061 Hexadecanoyl-(acp) + 0.2553 Linoleoyl-[acyl-carrier protein] → 1.6232 Acyl-carrier protein + Phosphatidate DGDG  (cytoplasm)
   Genes: COBRAProtein42 and COBRAProtein449 and COBRAProtein45

8. ATP:1,2-diacylglycerol 3-phosphotransferase (R02240DGDG)
   ATP + 1_2_Diacyl_sn_glycerol_DGDG ⇌ ADP + Phosphatidate DGDG  (cytoplasm)
   Genes: COBRAProtein71

9. combined reaction SQDG (R00851C1819R02241C1819)
   1.0937 sn-Glycerol 3-phosphate + 0.2569 Oleoyl-[acyl-carrier protein] + 0.0278 Octadecanoyl-(acyl-carrier protein) + 1.5612 Hexadecanoyl-(acp) + 0.3415 Linoleoyl-[acyl-carrier protein] → 2.1874 Acyl-carrier protein + Phosphatidate SQDG  (cytoplasm)
   Genes: COBRAProtein42 and COBRAProtein449 and COBRAProtein45

10. ATP:1,2-diacylglycerol 3-phosphotransferase (R02240SQDG)
   ATP + 1_2_Diacyl_sn_glycerol_SQDG ⇌ ADP + Phosphatidate SQDG  (cytoplasm)
   Genes: COBRAProtein71

11. combined reaction PG (R00851C182912R02241C182912)
   1.0714 sn-Glycerol 3-phosphate + 0.1276 Oleoyl-[acyl-carrier protein] + 0.0343 Octadecanoyl-(acyl-carrier protein) + 1.3327 Hexadecanoyl-(acp) + 0.6481 Linoleoyl-[acyl-carrier protein] → 2.1427 Acyl-carrier protein + Phosphatidate PG  (cytoplasm)
   Genes: COBRAProtein42 and COBRAProtein449 and COBRAProtein45

12. UDP-alpha-D-galactose:1,2-diacyl-sn-glycerol 3-beta-D-galactosyltransferase (R02691DGDG)
   UDP-alpha-D-galactose + 1_2_Diacyl_sn_glycerol_DGDG ⇌ UDP + 1_2_Diacyl_3_beta_D_galactosyl_sn_glycerol_DGDG  (cytoplasm)

13. UDP-alpha-D-galactose:1,2-diacyl-3-beta-D-galactosyl-sn-glycerol 6-alpha-D-galactosyltransferase (R04469)
   UDP-alpha-D-galactose + 1_2_Diacyl_3_beta_D_galactosyl_sn_glycerol_DGDG ⇌ UDP + Digalactosyl-diacylglycerol (DGDG)  (cytoplasm)

14. UDP-alpha-D-galactose:1,2-diacyl-sn-glycerol 3-beta-D-galactosyltransferase (R02691MGDG)
   UDP-alpha-D-galactose + 1_2_Diacyl_sn_glycerol_MGDG ⇌ UDP + 1_2_Diacyl_3_beta_D_galactosyl_sn_glycerol_MGDG  (cytoplasm)
   Genes: COBRAProtein542

15. UDP-6-sulfo-6-deoxyglucose sulfohydrolase (R05775)
   UDP-glucose + Sulfite → H2O + UDP-6-sulfoquinovose  (cytoplasm)
   Genes: COBRAProtein544

16. UDP-sulfoquinovose:diacylglycerol alpha-D-sulfoquinovosyltransferase (R06867)
   1_2_Diacyl_sn_glycerol_SQDG + UDP-6-sulfoquinovose → UDP + Sulfoquinovosyldiacylglycerol (SQDG)  (cytoplasm)